One subsystem of Path2Models BMID000000142451, a genome-scale metabolic model of Streptomyces albus J1074: 3 reactions and 9 genes.
The model assigns no subsystems; reactions are grouped by the KEGG pathway of their KEGG reaction, so a group may be only a fragment of its pathway. Arrows are two-way because the pipeline did not curate directions.

1. Urea amidohydrolase, EC 3.5.1.5
   2 H(+) + urea + H2O <=> CO(2) + 2 NH4(+)  (intracellular)
   Genes: XNR_1302 or XNR_1303 or XNR_4457 or XNR_4458 or XNR_4459 or XNR_5568 or XNR_5569 or XNR_5570
   KEGG R00131

2. 4-(ethylamino)-2-hydroxy-6-(isopropylamino)-1,3,5-triazine ethylaminohydrolase, EC 3.5.99.3
   H2O + 4-amino-6-chloro-1,3,5-triazin-2-ol <=> 2 H(+) + ammelide + Cl(-)  (intracellular)
   Genes: XNR_0632
   KEGG R06966

3. 4-(Ethylamino)-2-hydroxy-6-(isopropylamino)-1,3,5-triazine ethylaminohydrolase, EC 3.5.99.3
   H(+) + 4-ethylamino-6-isopropylamino-1,3,5-triazin-2-ol + H2O <=> N-isopropylammelide + ethylamine  (intracellular)
   Genes: XNR_0632
   KEGG R05559

Genes: XNR_1302, XNR_1303, XNR_4457, XNR_4458, XNR_4459, XNR_5568, XNR_5569, XNR_5570, XNR_0632

Subsystem: Atrazine degradation